# Cardiolipin Biosynthesis CL(i-13:0/i-17:0/18:0/a-21:0) (SMP0521583)

Organism: Mus musculus
Category: Metabolite Pathway / Metabolic

## Description
Cardiolipin (CL) is an important component of the inner mitochondrial membrane where it constitutes about 20% of the total lipid composition. It is essential for the optimal function of numerous enzymes that are involved in mitochondrial energy metabolism (Wikipedia). Cardiolipin biosynthesis occurs mainly in the mitochondria, but there also exists an alternative synthesis route for CDP-diacylglycerol that takes place in the endoplasmic reticulum. This second route may supplement this pathway. All membrane-localized enzymes are coloured dark green in the image. First, dihydroxyacetone phosphate (or glycerone phosphate) from glycolysis is used by the cytosolic enzyme glycerol-3-phosphate dehydrogenase [NAD(+)] to synthesize sn-glycerol 3-phosphate. Second, the mitochondrial outer membrane enzyme glycerol-3-phosphate acyltransferase esterifies an acyl-group to the sn-1 position of sn-glycerol 3-phosphate to form 1-acyl-sn-glycerol 3-phosphate (lysophosphatidic acid or LPA). Third, the enzyme 1-acyl-sn-glycerol-3-phosphate acyltransferase converts LPA into phosphatidic acid (PA or 1,2-diacyl-sn-glycerol 3-phosphate) by esterifying an acyl-group to the sn-2 position of the glycerol backbone. PA is then transferred to the inner mitochondrial membrane to continue cardiolipin synthesis. Fourth, magnesium-dependent phosphatidate cytidylyltransferase catalyzes the conversion of PA into CDP-diacylglycerol. Fifth, CDP-diacylglycerol--glycerol-3-phosphate 3-phosphatidyltransferase synthesizes phosphatidylglycerophosphate (PGP). Sixth, phosphatidylglycerophosphatase and protein-tyrosine phosphatase dephosphorylates PGP to form phosphatidylglycerol (PG). Last, cardiolipin synthase catalyzes the synthesis of cardiolipin by transferring a phosphatidyl group from a second CDP-diacylglycerol to PG. It requires a divalent metal cation cofactor.

## References
PMID 3027100, PMID 3755721, PMID 3015943, PMID 1721057, PMID 16682971, PMID 16141072